mko_drift_model_from_modelseed (xinlia/BuildGEM): genome-scale metabolic model of Methylomonas koyamae
File mko_drift_model_from_modelseed.xml in the GitHub repository xinlia/BuildGEM.
kbase_compartment_data_c0: {'pH': 7, 'potential': 0, 'compartmentIndex': '0'}
kbase_compartment_data_e0: {'pH': 7, 'potential': 0, 'compartmentIndex': '0'}

The model has 1020 reactions, 1043 metabolites and 790 genes. Metabolites by compartment: cytosol 990, extracellular 53.
The model file names no subsystems; reactions are grouped by the subsystem or pathway that their identifiers have in BiGG, VMH, KEGG or MetaCyc, so a group may be only a fragment of its pathway.

Subsystems (reactions, genes):
- Reactions with no subsystem: 275, 223
- Transport: 66, 82
- Exchange and demand reactions: 57, 0
- Purine metabolism: 55, 52
- Porphyrin and chlorophyll metabolism: 39, 36
- Pyrimidine metabolism: 34, 26
- Fatty acid biosynthesis: 27, 16
- Cysteine and methionine metabolism: 22, 24
- Arginine and proline metabolism: 19, 22
- Phenylalanine, tyrosine and tryptophan biosynthesis: 19, 16
- Glycine, serine and threonine metabolism: 18, 22
- Alanine, aspartate and glutamate metabolism: 17, 31
- Folate biosynthesis: 16, 17
- Pentose phosphate pathway: 16, 17
- Glycolysis / Gluconeogenesis: 15, 20
- Lipopolysaccharide biosynthesis: 15, 17
- Nicotinate and nicotinamide metabolism: 14, 17
- Lysine biosynthesis: 13, 10
- Citrate cycle (TCA cycle): 12, 15
- Pantothenate and CoA biosynthesis: 12, 8
- Amino sugar and nucleotide sugar metabolism: 12, 12
- Valine, leucine and isoleucine biosynthesis: 12, 12
- Histidine metabolism: 10, 12
- Riboflavin metabolism: 9, 8
- Terpenoid backbone biosynthesis: 9, 8
- Ubiquinone and other terpenoid-quinone biosynthesis: 9, 12
- Glyoxylate and dicarboxylate metabolism: 9, 14
- Pyruvate metabolism: 9, 9
- Thiamine metabolism: 8, 7
- Nitrogen metabolism: 8, 14
- biotin biosynthesis I: 8, 10
- Peptidoglycan biosynthesis: 7, 5
- Starch and sucrose metabolism: 7, 5
- Methane metabolism: 7, 9
- Biotin metabolism: 7, 5
- Fructose and mannose metabolism: 6, 7
- Streptomycin biosynthesis: 6, 9
- One carbon pool by folate: 6, 6
- molybdenum cofactor biosynthesis: 6, 5
- Glutathione metabolism: 5, 9
- Vitamin B6 metabolism: 4, 4
- Propanoate metabolism: 4, 6
- methanofuran biosynthesis: 4, 4
- Glycerophospholipid metabolism: 3, 2
- Carbon fixation in photosynthetic organisms: 3, 5
- Valine, leucine and isoleucine degradation: 3, 1
- D-Alanine metabolism: 3, 3
- superpathway of chorismate metabolism: 3, 3
- Sulfur metabolism: 3, 6
- D-Glutamine and D-glutamate metabolism: 3, 3
- adenosylcobalamin biosynthesis II (aerobic): 3, 3
- staphyloxanthin biosynthesis: 3, 1
- Pentose and glucuronate interconversions: 2, 2
- Lipid A-core biosynthesis (E. coli K-12): 2, 2
- Taurine and hypotaurine metabolism: 2, 2
- Inositol phosphate metabolism: 2, 2
- Phenylalanine metabolism: 2, 9
- Lysine degradation: 2, 1
- aerobic respiration I (cytochrome c): 2, 7
- beta-Alanine metabolism: 2, 2
- bis(guanylyl molybdenum cofactor) biosynthesis: 2, 1
- Biosynthesis of siderophore group nonribosomal peptides: 1, 1
- superpathway of (Kdo)2-lipid A biosynthesis: 1, 1
- (aminomethyl)phosphonate degradation: 1, 2
- L-lysine biosynthesis I: 1, 1
- superoxide radicals degradation: 1, 3
- choline-O-sulfate degradation: 1, 1
- Galactose metabolism: 1, 4
- Aminoacyl-tRNA biosynthesis: 1, 1
- rubber biosynthesis: 1, 1
- glycerol degradation V: 1, 2
- heterolactic fermentation: 1, 1
- ATP biosynthesis: 1, 9
- Tyrosine metabolism: 1, 1
- acetoin degradation: 1, 1
- ophiobolin F biosynthesis: 1, 2
- enterobacterial common antigen biosynthesis: 1, 1
- Carbon fixation pathways in prokaryotes: 1, 2
- Glycerolipid metabolism: 1, 3
- Caprolactam degradation: 1, 1
- Aminobenzoate degradation: 1, 5
- superpathway of histidine, purine, and pyrimidine biosynthesis: 1, 1
- 9-decynoate biosynthesis: 1, 4
- pyruvate fermentation to ethanol II: 1, 1
- superpathway of purine nucleotides de novo biosynthesis II: 1, 1
- pentose phosphate pathway (oxidative branch) I: 1, 2
- thiamine diphosphate biosynthesis I (E. coli): 1, 1
- thiazole biosynthesis II (aerobic bacteria): 1, 1
- cytidylyl molybdenum cofactor biosynthesis: 1, 1
- prenylated FMNH2 biosynthesis: 1, 1
- biotin biosynthesis II: 1, 1
- methyl-coenzyme M oxidation to CO2: 1, 1
- guanylyl molybdenum cofactor biosynthesis: 1, 1
- methanogenesis from H2 and CO2: 1, 3
- pyruvate fermentation to acetate and lactate I: 1, 3
- S-methyl-5'-thioadenosine degradation III: 1, 1
- ethylmalonyl-CoA pathway: 1, 1
- Carotenoid biosynthesis: 1, 1
- methylerythritol phosphate pathway I: 1, 1
- lipoate biosynthesis and incorporation III (Bacillus): 1, 1
- glycogen degradation I: 1, 1
- Tryptophan metabolism: 1, 0
- L-lysine degradation VII: 1, 0

Biomass reaction GramNegativeBiomass: 0.031 DNA + 0.563 Protein + 0.21 mRNA + 0.00280458 CoA + 0.00280458 ACP + 0.00280458 NAD + 0.00280458 NADP + 0.00280458 K+ + 0.00280458 Mg + 0.00280458 fe3 + 0.00280458 Ca2+ + 0.00280458 Cl- + 0.00280458 Co2+ + 0.00280458 Cu2+ + 0.00280458 FAD + 0.00280458 Fe2+ + 0.00280458 Mn2+ + 0.00280458 Sulfate + 0.00280458 Zn2+ + 0.00280458 Pyridoxal phosphate + 0.00280458 Riboflavin + 0.00280458 S-Adenosyl-L-methionine + 0.00280458 10-Formyltetrahydrofolate + 0.00280458 Tetrahydrofolate + 0.00280458 5-Methyltetrahydrofolate + 0.00280458 GSH + 0.00280458 Heme + 0.00280458 Siroheme + 0.00280458 Spermidine + 0.00280458 Putrescine + 0.00280458 TPP + 0.00280458 Ubiquinone-8 + 0.00280458 2-Demethylmenaquinone 8 + 0.00280458 Menaquinone 8 + 0.00280458 Calomide + 0.00280458 BIOT + 0.00280458 UDP-N-acetylglucosamine + 0.00280458 FMN + 0.0311018 Stearoylcardiolipin (B. subtilis) + 0.0311018 Phosphatidylglycerol dioctadecanoyl + 0.0311018 phosphatidylethanolamine dioctadecanoyl + 0.0250024 core oligosaccharide lipid A + 0.0250024 Bactoprenyl diphosphate + 0.0250024 Peptidoglycan polymer (n subunits) + 40 ATP + 40 H2O + Protein biosynthesis + DNA replication + RNA transcription => 2 Biomass + 0.00280458 apo-ACP + 39.9972 Phosphate + 0.00280458 Dimethylbenzimidazole + 0.00280458 Cobinamide + 0.0250024 Peptidoglycan polymer (n-1 subunits) + 40 ADP + 40 H+